Degradation of aromatic compounds - Cupriavidus basilensis
KEGG pathway cbw01220
Organism: Cupriavidus basilensis (Prokaryotes > Bacteria > Betaproteobacteria > Cupriavidus)
Derived from the reference map by orthology, which does not show that the pathway is active here.
Class: Pathway map

[Catechol meta-cleavage, catechol => acetyl-CoA / 4-methylcatechol => propanoyl-CoA (module M00569, complete in this genome)]
Step 1: Catechol => 2-Hydroxymuconate semialdehyde. Catechol + Oxygen <=> 2-Hydroxymuconate semialdehyde (R00816, EC 1.13.11.2). Catalysed by catechol 2,3-dioxygenase: RR42_s2486.
Step 2: 2-Hydroxymuconate semialdehyde => 2-Hydroxymuconate. 2-Hydroxymuconate semialdehyde + NAD+ + H2O <=> 2-Hydroxymuconate + NADH + H+ (R02762, EC 1.2.1.85). Catalysed by aminomuconate-semialdehyde/2-hydroxymuconate-6-semialdehyde dehydrogenase: RR42_m1056, RR42_s2485.
Step 3: 2-Hydroxymuconate <=> gamma-Oxalocrotonate (R03966, EC 5.3.2.6). Catalysed by 4-oxalocrotonate tautomerase: RR42_m2332, RR42_m3076, RR42_m3619, RR42_s2482.
Step 4: gamma-Oxalocrotonate => 2-Hydroxy-2,4-pentadienoate. gamma-Oxalocrotonate <=> 2-Hydroxy-2,4-pentadienoate + CO2 (R02602, EC 4.1.1.77). Catalysed by 2-oxo-3-hexenedioate decarboxylase: RR42_m1052, RR42_s2483.
Step 5: 2-Hydroxy-2,4-pentadienoate => 4-Hydroxy-2-oxopentanoate. 2-Hydroxy-2,4-pentadienoate + H2O <=> 4-Hydroxy-2-oxopentanoate (R02601, EC 4.2.1.80). Catalysed by 2-keto-4-pentenoate hydratase: RR42_m1055, RR42_s1477; 2-oxopent-4-enoate/cis-2-oxohex-4-enoate hydratase: RR42_s2313, RR42_s2484.
Step 6: 4-Hydroxy-2-oxopentanoate => Pyruvate + Acetaldehyde. Acetaldehyde + Pyruvate <=> 4-Hydroxy-2-oxopentanoate (R00750, EC 4.1.3.39). Catalysed by 4-hydroxy 2-oxovalerate aldolase: RR42_m1053, RR42_s1480, RR42_s2480; 4-hydroxy-2-oxovalerate/4-hydroxy-2-oxohexanoate aldolase: RR42_s2315.
Step 7: Acetaldehyde => Acetyl-CoA. Acetaldehyde + CoA + NAD+ <=> Acetyl-CoA + NADH + H+ (R00228, EC 1.2.1.10). Catalysed by acetaldehyde dehydrogenase: RR42_m1054, RR42_s1479, RR42_s2481; acetaldehyde/propanal dehydrogenase: RR42_s2314.
Step 8: New starting compound: 4-Methylcatechol => 2-Hydroxy-5-methyl-cis,cis-muconic semialdehyde. 4-Methylcatechol + Oxygen <=> 2-Hydroxy-5-methyl-cis,cis-muconic semialdehyde (R05295, EC 1.13.11.2). Catalysed by catechol 2,3-dioxygenase: RR42_s2486.
Step 9: 2-Hydroxy-5-methyl-cis,cis-muconic semialdehyde => 2-Hydroxy-5-methyl-cis,cis-muconate. 2-Hydroxy-5-methyl-cis,cis-muconic semialdehyde + NAD+ + H2O <=> 2-Hydroxy-5-methyl-cis,cis-muconate + NADH + H+ (R05353, EC 1.2.1.85). Catalysed by aminomuconate-semialdehyde/2-hydroxymuconate-6-semialdehyde dehydrogenase: RR42_m1056, RR42_s2485.
Step 10: 2-Hydroxy-5-methyl-cis,cis-muconate <=> 2-Oxo-5-methyl-cis-muconate (R05389, EC 5.3.2.6). Catalysed by 4-oxalocrotonate tautomerase: RR42_m2332, RR42_m3076, RR42_m3619, RR42_s2482.
Step 11: 2-Oxo-5-methyl-cis-muconate => 2-Hydroxy-cis-hex-2,4-dienoate. 2-Oxo-5-methyl-cis-muconate <=> 2-Hydroxy-cis-hex-2,4-dienoate + CO2 (R05374, EC 4.1.1.77). Catalysed by 2-oxo-3-hexenedioate decarboxylase: RR42_m1052, RR42_s2483.
Step 12: 2-Hydroxy-cis-hex-2,4-dienoate => 4-Hydroxy-2-oxohexanoic acid. 2-Hydroxy-cis-hex-2,4-dienoate + H2O <=> 4-Hydroxy-2-oxohexanoic acid (R05864, EC 4.2.1.132). Catalysed by 2-oxopent-4-enoate/cis-2-oxohex-4-enoate hydratase: RR42_s2313, RR42_s2484.
Step 13: 4-Hydroxy-2-oxohexanoic acid => Pyruvate + Propanal. Propanal + Pyruvate <=> 4-Hydroxy-2-oxohexanoic acid (R05298, EC 4.1.3.43). Catalysed by 4-hydroxy-2-oxovalerate/4-hydroxy-2-oxohexanoate aldolase: RR42_s2315.
Step 14: Propanal => Propanoyl-CoA. Propanal + NAD+ + CoA <=> Propanoyl-CoA + NADH + H+ (R09097, EC 1.2.1.87). Catalysed by acetaldehyde/propanal dehydrogenase: RR42_s2314.

[Benzoate degradation, benzoate => catechol / methylbenzoate => methylcatechol (module M00551, complete in this genome)]
Step 1: Benzoate => (1R,6S)-1,6-Dihydroxycyclohexa-2,4-diene-1-carboxylate. Benzoate + NADH + H+ + Oxygen <=> (1R,6S)-1,6-Dihydroxycyclohexa-2,4-diene-1-carboxylate + NAD+ (R05621, EC 1.14.12.10). Catalysed by benzoate/toluate 1,2-dioxygenase subunit alpha: RR42_s0557; benzoate/toluate 1,2-dioxygenase subunit beta: RR42_s0556; benzoate/toluate 1,2-dioxygenase reductase component: RR42_s0555.
Step 2: (1R,6S)-1,6-Dihydroxycyclohexa-2,4-diene-1-carboxylate => Catechol. (1R,6S)-1,6-Dihydroxycyclohexa-2,4-diene-1-carboxylate + NAD+ <=> Catechol + NADH + CO2 + H+ (R00813, EC 1.3.1.25). Catalysed by dihydroxycyclohexadiene carboxylate dehydrogenase: RR42_s0554.
Step 3: New starting compound: Toluate => cis-1,2-Dihydroxy-4-methylcyclohexa-3,5-diene-1-carboxylate. Toluate + Oxygen + NADH + H+ <=> cis-1,2-Dihydroxy-4-methylcyclohexa-3,5-diene-1-carboxylate + NAD+ (R05290, EC 1.14.12.-). Catalysed by benzoate/toluate 1,2-dioxygenase subunit alpha: RR42_s0557; benzoate/toluate 1,2-dioxygenase subunit beta: RR42_s0556; benzoate/toluate 1,2-dioxygenase reductase component: RR42_s0555.
Step 4: cis-1,2-Dihydroxy-4-methylcyclohexa-3,5-diene-1-carboxylate => 4-Methylcatechol. cis-1,2-Dihydroxy-4-methylcyclohexa-3,5-diene-1-carboxylate + NAD+ <=> 4-Methylcatechol + CO2 + NADH + H+ (R05292, EC 1.3.1.67). Catalysed by dihydroxycyclohexadiene carboxylate dehydrogenase: RR42_s0554.
Step 5: New starting compound: o-Toluate => 1,2-Dihydroxy-6-methylcyclohexa-3,5-dienecarboxylate. o-Toluate + Oxygen + NADH + H+ <=> 1,2-Dihydroxy-6-methylcyclohexa-3,5-dienecarboxylate + NAD+ (R05428, EC 1.14.12.-). Catalysed by benzoate/toluate 1,2-dioxygenase subunit alpha: RR42_s0557; benzoate/toluate 1,2-dioxygenase subunit beta: RR42_s0556; benzoate/toluate 1,2-dioxygenase reductase component: RR42_s0555.
Step 6: 1,2-Dihydroxy-6-methylcyclohexa-3,5-dienecarboxylate => 2,3-Dihydroxytoluene. 1,2-Dihydroxy-6-methylcyclohexa-3,5-dienecarboxylate + NAD+ <=> 2,3-Dihydroxytoluene + NADH + CO2 + H+ (R05314, EC 1.3.1.68). Catalysed by dihydroxycyclohexadiene carboxylate dehydrogenase: RR42_s0554.
Step 7: New starting compound: m-Methylbenzoate => 1,6-Dihydroxy-5-methylcyclohexa-2,4-dienecarboxylate. m-Methylbenzoate + NADH + Oxygen + H+ <=> 1,6-Dihydroxy-5-methylcyclohexa-2,4-dienecarboxylate + NAD+ (R05665, EC 1.14.12.-). Catalysed by benzoate/toluate 1,2-dioxygenase subunit alpha: RR42_s0557; benzoate/toluate 1,2-dioxygenase subunit beta: RR42_s0556; benzoate/toluate 1,2-dioxygenase reductase component: RR42_s0555.
Step 8: 1,6-Dihydroxy-5-methylcyclohexa-2,4-dienecarboxylate => 2,3-Dihydroxytoluene. 1,6-Dihydroxy-5-methylcyclohexa-2,4-dienecarboxylate + NAD+ <=> 2,3-Dihydroxytoluene + CO2 + NADH + H+ (R05309, EC 1.3.1.-). Catalysed by dihydroxycyclohexadiene carboxylate dehydrogenase: RR42_s0554.

[Trans-cinnamate degradation, trans-cinnamate => acetyl-CoA (module M00545, complete in this genome)]
Step 1: trans-Cinnamate => cis-3-(3-Carboxyethenyl)-3,5-cyclohexadiene-1,2-diol. trans-Cinnamate + Oxygen + NADH + H+ <=> cis-3-(3-Carboxyethenyl)-3,5-cyclohexadiene-1,2-diol + NAD+ (R06783, EC 1.14.12.19). Catalysed by 3-phenylpropionate/trans-cinnamate dioxygenase ferredoxin reductase component: RR42_s1161; 3-phenylpropionate/trans-cinnamate dioxygenase ferredoxin component: RR42_s1162.
Step 2: cis-3-(3-Carboxyethenyl)-3,5-cyclohexadiene-1,2-diol => trans-2,3-Dihydroxycinnamate. Reaction R06785. No gene is listed for this step.
Step 3: From the substrate of step 1: trans-Cinnamate => trans-3-Hydroxycinnamate. Reaction R06781. No gene is listed for this step.
Step 4: trans-3-Hydroxycinnamate => trans-2,3-Dihydroxycinnamate. trans-3-Hydroxycinnamate + Oxygen + NADH + H+ <=> trans-2,3-Dihydroxycinnamate + H2O + NAD+ (R06787, EC 1.14.13.127). Catalysed by 3-(3-hydroxy-phenyl)propionate hydroxylase: RR42_m3020, RR42_s0346, RR42_s1475.
Step 5: trans-2,3-Dihydroxycinnamate => 2-Hydroxy-6-ketononatrienedioate. trans-2,3-Dihydroxycinnamate + Oxygen <=> 2-Hydroxy-6-ketononatrienedioate (R06788, EC 1.13.11.16). Catalysed by 2,3-dihydroxyphenylpropionate 1,2-dioxygenase: RR42_s1476.
Step 6: 2-Hydroxy-6-ketononatrienedioate => 2-Hydroxy-2,4-pentadienoate. 2-Hydroxy-6-ketononatrienedioate + H2O <=> 2-Hydroxy-2,4-pentadienoate + Fumarate (R06789, EC 3.7.1.14). Catalysed by 2-hydroxy-6-oxonona-2,4-dienedioate hydrolase: RR42_s1474.
Step 7: 2-Hydroxy-2,4-pentadienoate => 4-Hydroxy-2-oxopentanoate. Reaction R02601 (RR42_m1055, RR42_s1477, RR42_s2313, RR42_s2484), as in step 5 of module M00569.
Step 8: 4-Hydroxy-2-oxopentanoate => Acetaldehyde. Reaction R00750 (RR42_m1053, RR42_s1480, RR42_s2480, RR42_s2315), as in step 6 of module M00569.
Step 9: Acetaldehyde => Acetyl-CoA. Reaction R00228 (RR42_m1054, RR42_s1479, RR42_s2481, RR42_s2314), as in step 7 of module M00569.

[Homoprotocatechuate degradation, homoprotocatechuate => 2-oxohept-3-enedioate (module M00533, complete in this genome)]
Step 1: 3,4-Dihydroxyphenylacetate => 2-Hydroxy-5-carboxymethylmuconate semialdehyde. 3,4-Dihydroxyphenylacetate + Oxygen <=> 2-Hydroxy-5-carboxymethylmuconate semialdehyde (R03303, EC 1.13.11.15). Catalysed by 3,4-dihydroxyphenylacetate 2,3-dioxygenase: RR42_s1468.
Step 2: 2-Hydroxy-5-carboxymethylmuconate semialdehyde => 5-Carboxymethyl-2-hydroxymuconate. 2-Hydroxy-5-carboxymethylmuconate semialdehyde + NAD+ + H2O <=> 5-Carboxymethyl-2-hydroxymuconate + NADH + H+ (R04418, EC 1.2.1.60). Catalysed by 5-carboxymethyl-2-hydroxymuconic-semialdehyde dehydrogenase: RR42_s1467.
Step 3: 5-Carboxymethyl-2-hydroxymuconate <=> 5-Carboxy-2-oxohept-3-enedioate (R04379, EC 5.3.3.10). Catalysed by 5-carboxymethyl-2-hydroxymuconate isomerase: RR42_m3788, RR42_s1469, RR42_s1739.
Step 4: 5-Carboxy-2-oxohept-3-enedioate => 2-Hydroxyhepta-2,4-dienedioate. 5-Carboxy-2-oxohept-3-enedioate <=> 2-Hydroxyhepta-2,4-dienedioate + CO2 (R04380, EC 4.1.1.68). Catalysed by 5-oxopent-3-ene-1,2,5-tricarboxylate decarboxylase / 2-hydroxyhepta-2,4-diene-1,7-dioate isomerase: RR42_s1465, RR42_s1466.
Step 5: 2-Hydroxyhepta-2,4-dienedioate => 2-Oxohept-3-enedioate. 2-Oxohept-3-enedioate <=> 2-Hydroxyhepta-2,4-dienedioate (R04134, EC 5.3.3.-). Catalysed by 5-oxopent-3-ene-1,2,5-tricarboxylate decarboxylase / 2-hydroxyhepta-2,4-diene-1,7-dioate isomerase: RR42_s1465, RR42_s1466.

[Catechol ortho-cleavage, catechol => 3-oxoadipate (module M00568, complete in this genome)]
Step 1: Catechol => cis,cis-Muconate. Catechol + Oxygen <=> cis,cis-Muconate (R00817, EC 1.13.11.1). Catalysed by catechol 1,2-dioxygenase: RR42_s0558, RR42_s2914.
Step 2: cis,cis-Muconate <=> (S)-5-Oxo-2,5-dihydrofuran-2-acetate (R06989, EC 5.5.1.1). Catalysed by muconate cycloisomerase: RR42_s0211.
Step 3: (S)-5-Oxo-2,5-dihydrofuran-2-acetate <=> 2-Oxo-2,3-dihydrofuran-5-acetate (R06990, EC 5.3.3.4). Catalysed by muconolactone D-isomerase: RR42_m2023, RR42_m2154, RR42_s0212.
Step 4: 2-Oxo-2,3-dihydrofuran-5-acetate => 3-Oxoadipate. 2-Oxo-2,3-dihydrofuran-5-acetate + H2O <=> 3-Oxoadipate (R02991, EC 3.1.1.24). Catalysed by 3-oxoadipate enol-lactonase: RR42_m0149, RR42_m2153, RR42_s0214; 3-oxoadipate enol-lactonase / 4-carboxymuconolactone decarboxylase: RR42_s2354.

[Benzoate degradation, cyclohexanecarboxylic acid =>pimeloyl-CoA (module M00540, complete in this genome)]
Step 1: Cyclohexane-1-carboxylate => Cyclohexane-1-carbonyl-CoA. Cyclohexane-1-carboxylate + CoA + ATP <=> Cyclohexane-1-carbonyl-CoA + AMP + Diphosphate (R05620, EC 6.2.1.-). Catalysed by cyclohexanecarboxylate-CoA ligase: RR42_s0603.
Step 2: Cyclohexane-1-carbonyl-CoA => Cyclohex-1-ene-1-carbonyl-CoA. Cyclohexane-1-carbonyl-CoA + Acceptor <=> Cyclohex-1-ene-1-carbonyl-CoA + Reduced acceptor (R05619, EC 1.3.-.-). Catalysed by cyclohexanecarboxyl-CoA dehydrogenase: RR42_s0602.
Step 3: Cyclohex-1-ene-1-carbonyl-CoA => 2-Hydroxycyclohexane-1-carbonyl-CoA. Cyclohex-1-ene-1-carbonyl-CoA + H2O <=> 2-Hydroxycyclohexane-1-carbonyl-CoA (R05600, EC 4.2.1.-). Catalysed by cyclohex-1-ene-1-carboxyl-CoA hydratase: RR42_s0604.
Step 4: 2-Hydroxycyclohexane-1-carbonyl-CoA => 2-Oxocyclohexane-1-carbonyl-CoA. 2-Hydroxycyclohexane-1-carbonyl-CoA + NAD+ <=> 2-Oxocyclohexane-1-carbonyl-CoA + NADH + H+ (R05582, EC 1.1.1.-). Catalysed by 2-hydroxycyclohexanecarboxyl-CoA dehydrogenase: RR42_s0600, RR42_s0826.
Step 5: 2-Oxocyclohexane-1-carbonyl-CoA => Pimeloyl-CoA. 2-Oxocyclohexane-1-carbonyl-CoA + H2O <=> Pimeloyl-CoA (R05592, EC 3.1.2.-). Catalysed by 2-ketocyclohexanecarboxyl-CoA hydrolase: RR42_s0601.

[Benzene degradation, benzene => catechol (module M00548, complete in this genome)]
Step 1: Benzene => Phenol. Benzene + Oxygen + NADH + H+ <=> Phenol + NAD+ + H2O (R10042, EC 1.14.13.244). Catalysed by phenol/toluene 2-monooxygenase (NADH) P3/A3: RR42_s2490; phenol/toluene 2-monooxygenase (NADH) P1/A1: RR42_s2492; phenol/toluene 2-monooxygenase (NADH) P2/A2: RR42_s2491; phenol/toluene 2-monooxygenase (NADH) P4/A4: RR42_s2489; phenol/toluene 2-monooxygenase (NADH) P5/A5: RR42_s2488; phenol/toluene 2-monooxygenase (NADH) P0/A0: RR42_s2493.
Step 2: Phenol => Catechol. Phenol + Oxygen + NADH + H+ <=> Catechol + NAD+ + H2O (R10043, EC 1.14.13.244). Catalysed by phenol/toluene 2-monooxygenase (NADH) P3/A3: RR42_s2490; phenol/toluene 2-monooxygenase (NADH) P1/A1: RR42_s2492; phenol/toluene 2-monooxygenase (NADH) P2/A2: RR42_s2491; phenol/toluene 2-monooxygenase (NADH) P4/A4: RR42_s2489; phenol/toluene 2-monooxygenase (NADH) P5/A5: RR42_s2488; phenol/toluene 2-monooxygenase (NADH) P0/A0: RR42_s2493.

[Further reactions]
- p-Tolualdehyde => Toluate. p-Tolualdehyde + NADP+ + H2O <=> Toluate + NADPH + H+ (R05289, EC 1.2.1.28). Catalysed by benzaldehyde dehydrogenase (NAD): RR42_s2547.
- 2-Methylbenzaldehyde => o-Toluate. 2-Methylbenzaldehyde + NADP+ + H2O <=> o-Toluate + NADPH + H+ (R05663, EC 1.2.1.28). Catalysed by benzaldehyde dehydrogenase (NAD): RR42_s2547.
- 3-Methylbenzaldehyde => m-Methylbenzoate. 3-Methylbenzaldehyde + NADP+ + H2O <=> m-Methylbenzoate + NADPH + H+ (R05664, EC 1.2.1.28). Catalysed by benzaldehyde dehydrogenase (NAD): RR42_s2547.
- Naphthalene => cis-1,2-Dihydronaphthalene-1,2-diol. Naphthalene + Oxygen + NADH + H+ <=> cis-1,2-Dihydronaphthalene-1,2-diol + NAD+ (R02968, EC 1.14.12.12). Catalysed by naphthalene 1,2-dioxygenase ferredoxin component: RR42_s2753; naphthalene 1,2-dioxygenase ferredoxin reductase component: RR42_s2750.
- Benzaldehyde => Benzoate. Benzaldehyde + NAD+ + H2O <=> Benzoate + NADH + H+ (R01419, EC 1.2.1.28). Catalysed by benzaldehyde dehydrogenase (NAD): RR42_s2547.
- Phthalate => cis-4,5-Dihydroxycyclohexa-1(6),2-diene-1,2-dicarboxylate. Phthalate + Oxygen + NADH + H+ <=> cis-4,5-Dihydroxycyclohexa-1(6),2-diene-1,2-dicarboxylate + NAD+ (R03630, EC 1.14.12.7). Catalysed by phthalate 4,5-dioxygenase: RR42_s1578.
- Succinate + 2-Hydroxy-2,4-pentadienoate => 2-Hydroxy-6-oxonona-2,4-diene-1,9-dioate. 2-Hydroxy-2,4-pentadienoate + Succinate <=> 2-Hydroxy-6-oxonona-2,4-diene-1,9-dioate + H2O (R02603, EC 3.7.1.14). Catalysed by 2-hydroxy-6-oxonona-2,4-dienedioate hydrolase: RR42_s1474.
- 4-Methylcatechol => 3-Methyl-cis,cis-hexadienedioate. 4-Methylcatechol + Oxygen <=> 3-Methyl-cis,cis-hexadienedioate (R05299, EC 1.13.11.1). Catalysed by catechol 1,2-dioxygenase: RR42_s0558, RR42_s2914.
- 3-Methyl-cis,cis-hexadienedioate <=> 3-Methylmuconolactone (R09229, EC 5.5.1.1). Catalysed by muconate cycloisomerase: RR42_s0211.
- Toluate => cis-1,2-Dihydroxy-4-methylcyclohexa-3,5-diene-1-carboxylate. Toluate + Oxygen + NADPH + H+ <=> cis-1,2-Dihydroxy-4-methylcyclohexa-3,5-diene-1-carboxylate + NADP+ (R05291, EC 1.14.12.-). Catalysed by benzoate/toluate 1,2-dioxygenase subunit alpha: RR42_s0557; benzoate/toluate 1,2-dioxygenase subunit beta: RR42_s0556; benzoate/toluate 1,2-dioxygenase reductase component: RR42_s0555.
- cis-1,2-Dihydroxy-4-methylcyclohexa-3,5-diene-1-carboxylate => 4-Methylcatechol. cis-1,2-Dihydroxy-4-methylcyclohexa-3,5-diene-1-carboxylate + NADP+ <=> 4-Methylcatechol + CO2 + NADPH + H+ (R05293, EC 1.3.1.67). Catalysed by dihydroxycyclohexadiene carboxylate dehydrogenase: RR42_s0554.
- 3,4-Dihydroxybenzoate => 3-Carboxy-cis,cis-muconate. 3,4-Dihydroxybenzoate + Oxygen <=> 3-Carboxy-cis,cis-muconate (R01631, EC 1.13.11.3). Catalysed by protocatechuate 3,4-dioxygenase, alpha subunit: RR42_s2356; protocatechuate 3,4-dioxygenase, beta subunit: RR42_s2357.
- 3-Carboxy-cis,cis-muconate => 2-Carboxy-2,5-dihydro-5-oxofuran-2-acetate. 2-Carboxy-2,5-dihydro-5-oxofuran-2-acetate <=> 3-Carboxy-cis,cis-muconate (R03307, EC 5.5.1.2). Catalysed by 3-carboxy-cis,cis-muconate cycloisomerase: RR42_s1038, RR42_s2355.
- 2-Carboxy-2,5-dihydro-5-oxofuran-2-acetate => 2-Oxo-2,3-dihydrofuran-5-acetate. 2-Carboxy-2,5-dihydro-5-oxofuran-2-acetate <=> 2-Oxo-2,3-dihydrofuran-5-acetate + CO2 (R03470, EC 4.1.1.44). Catalysed by 4-carboxymuconolactone decarboxylase: RR42_m0596, RR42_s0539; 3-oxoadipate enol-lactonase / 4-carboxymuconolactone decarboxylase: RR42_s2354.
- 4-Hydroxybenzoate => 3,4-Dihydroxybenzoate. 4-Hydroxybenzoate + Oxygen + NADPH + H+ <=> 3,4-Dihydroxybenzoate + NADP+ + H2O (R01298, EC 1.14.13.2). Catalysed by p-hydroxybenzoate 3-monooxygenase: RR42_s0232.
- Benzoate => (1R,6S)-1,6-Dihydroxycyclohexa-2,4-diene-1-carboxylate. Benzoate + NADPH + H+ + Oxygen <=> (1R,6S)-1,6-Dihydroxycyclohexa-2,4-diene-1-carboxylate + NADP+ (R05622, EC 1.14.12.10). Catalysed by benzoate/toluate 1,2-dioxygenase subunit alpha: RR42_s0557; benzoate/toluate 1,2-dioxygenase subunit beta: RR42_s0556; benzoate/toluate 1,2-dioxygenase reductase component: RR42_s0555.
- 2,3-Dihydroxytoluene => 2-Hydroxy-6-keto-2,4-heptadienoate. 2,3-Dihydroxytoluene + Oxygen <=> 2-Hydroxy-6-keto-2,4-heptadienoate (R04089, EC 1.13.11.2). Catalysed by catechol 2,3-dioxygenase: RR42_s2486.
- Toluene => o-Cresol. Toluene + Oxygen + NADH + H+ <=> o-Cresol + NAD+ + H2O (R03560, EC 1.14.13.243). Catalysed by phenol/toluene 2-monooxygenase (NADH) P3/A3: RR42_s2490; phenol/toluene 2-monooxygenase (NADH) P1/A1: RR42_s2492; phenol/toluene 2-monooxygenase (NADH) P2/A2: RR42_s2491; phenol/toluene 2-monooxygenase (NADH) P4/A4: RR42_s2489; phenol/toluene 2-monooxygenase (NADH) P5/A5: RR42_s2488; phenol/toluene 2-monooxygenase (NADH) P0/A0: RR42_s2493.
- o-Cresol => 2,3-Dihydroxytoluene. o-Cresol + Oxygen + NADH + H+ <=> 2,3-Dihydroxytoluene + NAD+ + H2O (R03608, EC 1.14.13.243). Catalysed by phenol/toluene 2-monooxygenase (NADH) P3/A3: RR42_s2490; phenol/toluene 2-monooxygenase (NADH) P1/A1: RR42_s2492; phenol/toluene 2-monooxygenase (NADH) P2/A2: RR42_s2491; phenol/toluene 2-monooxygenase (NADH) P4/A4: RR42_s2489; phenol/toluene 2-monooxygenase (NADH) P5/A5: RR42_s2488; phenol/toluene 2-monooxygenase (NADH) P0/A0: RR42_s2493.
- 3-Hydroxybenzaldehyde => 3-Hydroxybenzoate. 3-Hydroxybenzaldehyde + NAD+ + H2O <=> 3-Hydroxybenzoate + NADH + H+ (R07667, EC 1.2.1.28). Catalysed by benzaldehyde dehydrogenase (NAD): RR42_s2547.
- Phenol => 4-Hydroxybenzoate. 4-Hydroxybenzoate <=> Phenol + CO2 (R01238, EC 4.1.1.61). Catalysed by flavin prenyltransferase: RR42_m3762, RR42_s1961.
- epsilon-Caprolactone => 6-Hydroxyhexanoic acid. epsilon-Caprolactone + H2O <=> 6-Hydroxyhexanoic acid (R03751, EC 3.1.1.17). Catalysed by gluconolactonase: RR42_m2004, RR42_s0543, RR42_s1186, RR42_s1289.
- 3,4-Dihydroxy-9,10-secoandrosta-1,3,5(10)-triene-9,17-dione => 3-Hydroxy-5,9,17-trioxo-4,5:9,10-disecoandrosta-1(10),2-dien-4-oate. 3,4-Dihydroxy-9,10-secoandrosta-1,3,5(10)-triene-9,17-dione + Oxygen <=> 3-Hydroxy-5,9,17-trioxo-4,5:9,10-disecoandrosta-1(10),2-dien-4-oate (R04597, EC 1.13.11.25). Catalysed by 3,4-dihydroxy-9,10-secoandrosta-1,3,5(10)-triene-9,17-dione 4,5-dioxygenase: RR42_s2336.
- 3-Hydroxy-5,9,17-trioxo-4,5:9,10-disecoandrosta-1(10),2-dien-4-oate => 3-[(3aS,4S,7aS)-7a-Methyl-1,5-dioxo-octahydro-1H-inden-4-yl]propanoate. 3-Hydroxy-5,9,17-trioxo-4,5:9,10-disecoandrosta-1(10),2-dien-4-oate + H2O <=> 3-[(3aS,4S,7aS)-7a-Methyl-1,5-dioxo-octahydro-1H-inden-4-yl]propanoate + (2Z,4Z)-2-Hydroxyhexa-2,4-dienoate (R09883, EC 3.7.1.17). Catalysed by 4,5:9,10-diseco-3-hydroxy-5,9,17-trioxoandrosta-1(10),2-diene-4-oate hydrolase: RR42_s2308.
- 3-Vinylcatechol => 2-Hydroxy-6-oxoocta-2,4,7-trienoate. 3-Vinylcatechol + Oxygen <=> 2-Hydroxy-6-oxoocta-2,4,7-trienoate (R05404, EC 1.13.11.2). Catalysed by catechol 2,3-dioxygenase: RR42_s2486.
- 2-Chloromaleylacetate => 2-Maleylacetate. 2-Chloromaleylacetate + NADH <=> 2-Maleylacetate + NAD+ + Cl- (R05355, EC 1.3.1.32). Catalysed by maleylacetate reductase: RR42_s2538, RR42_s2901.
- 3-(3-Hydroxyphenyl)propanoic acid => 3-(2,3-Dihydroxyphenyl)propanoate. 3-(3-Hydroxyphenyl)propanoic acid + Oxygen + NADH + H+ <=> 3-(2,3-Dihydroxyphenyl)propanoate + H2O + NAD+ (R06786, EC 1.14.13.127). Catalysed by 3-(3-hydroxy-phenyl)propionate hydroxylase: RR42_m3020, RR42_s0346, RR42_s1475.
- 3-(2,3-Dihydroxyphenyl)propanoate => 2-Hydroxy-6-oxonona-2,4-diene-1,9-dioate. 3-(2,3-Dihydroxyphenyl)propanoate + Oxygen <=> 2-Hydroxy-6-oxonona-2,4-diene-1,9-dioate (R04376, EC 1.13.11.16). Catalysed by 2,3-dihydroxyphenylpropionate 1,2-dioxygenase: RR42_s1476.
- Phenylpropanoate => cis-3-(Carboxy-ethyl)-3,5-cyclo-hexadiene-1,2-diol. Phenylpropanoate + Oxygen + NADH + H+ <=> cis-3-(Carboxy-ethyl)-3,5-cyclo-hexadiene-1,2-diol + NAD+ (R06782, EC 1.14.12.19). Catalysed by 3-phenylpropionate/trans-cinnamate dioxygenase ferredoxin reductase component: RR42_s1161; 3-phenylpropionate/trans-cinnamate dioxygenase ferredoxin component: RR42_s1162.
- 1-Methylnaphthalene => cis-1,2-Dihydroxy-1,2-dihydro-8-methylnaphthalene. 1-Methylnaphthalene + Oxygen + NADH + H+ <=> cis-1,2-Dihydroxy-1,2-dihydro-8-methylnaphthalene + NAD+ (R06909, EC 1.14.12.12). Catalysed by naphthalene 1,2-dioxygenase ferredoxin component: RR42_s2753; naphthalene 1,2-dioxygenase ferredoxin reductase component: RR42_s2750.
- 1-Hydroxymethylnaphthalene => 1-Naphthaldehyde. 1-Hydroxymethylnaphthalene + NAD+ <=> 1-Naphthaldehyde + NADH + H+ (R06917, EC 1.1.1.1). Catalysed by S-(hydroxymethyl)glutathione dehydrogenase / alcohol dehydrogenase: RR42_s1022, RR42_s1641, RR42_s3388; alcohol dehydrogenase, propanol-preferring: RR42_m1968, RR42_s0672, RR42_s2823.
- (2-Naphthyl)methanol => 2-Naphthaldehyde. (2-Naphthyl)methanol + NAD+ <=> 2-Naphthaldehyde + NADH + H+ (R06927, EC 1.1.1.1). Catalysed by S-(hydroxymethyl)glutathione dehydrogenase / alcohol dehydrogenase: RR42_s1022, RR42_s1641, RR42_s3388; alcohol dehydrogenase, propanol-preferring: RR42_m1968, RR42_s0672, RR42_s2823.
- Nitrobenzene => Catechol. Nitrobenzene + Oxygen + NADH + H+ <=> Catechol + Nitrite + NAD+ (R07706, EC 1.14.12.23). Catalysed by naphthalene 1,2-dioxygenase ferredoxin component: RR42_s2753; naphthalene 1,2-dioxygenase ferredoxin reductase component: RR42_s2750.
- 2-Bromomaleylacetate => 2-Maleylacetate. 2-Bromomaleylacetate + NADH + H+ <=> 2-Maleylacetate + NAD+ + Bromide (R07781, EC 1.3.1.32). Catalysed by maleylacetate reductase: RR42_s2538, RR42_s2901.
- 2-Fluorobenzoate => 6-Fluorocyclohexadiene-cis,cis-1,2-diol-1-carboxylate. 2-Fluorobenzoate + NADH + H+ + Oxygen <=> 6-Fluorocyclohexadiene-cis,cis-1,2-diol-1-carboxylate + NAD+ (R08101, EC 1.14.12.10). Catalysed by benzoate/toluate 1,2-dioxygenase subunit alpha: RR42_s0557; benzoate/toluate 1,2-dioxygenase subunit beta: RR42_s0556; benzoate/toluate 1,2-dioxygenase reductase component: RR42_s0555.
- 3-Fluorobenzoate => 5-Fluorocyclohexadiene-cis,cis-1,2-diol-1-carboxylate. 3-Fluorobenzoate + NADH + H+ + Oxygen <=> 5-Fluorocyclohexadiene-cis,cis-1,2-diol-1-carboxylate + NAD+ (R08109, EC 1.14.12.10). Catalysed by benzoate/toluate 1,2-dioxygenase subunit alpha: RR42_s0557; benzoate/toluate 1,2-dioxygenase subunit beta: RR42_s0556; benzoate/toluate 1,2-dioxygenase reductase component: RR42_s0555.
- 5-Fluorocyclohexadiene-cis,cis-1,2-diol-1-carboxylate => 4-Fluorocatechol. 5-Fluorocyclohexadiene-cis,cis-1,2-diol-1-carboxylate + NAD+ <=> 4-Fluorocatechol + NADH + CO2 + H+ (R08112, EC 1.3.1.25). Catalysed by dihydroxycyclohexadiene carboxylate dehydrogenase: RR42_s0554.
- 4-Fluorobenzoate => 4-Fluorocyclohexadiene-cis,cis-1,2-diol-1-carboxylate. 4-Fluorobenzoate + NADH + H+ + Oxygen <=> 4-Fluorocyclohexadiene-cis,cis-1,2-diol-1-carboxylate + NAD+ (R08110, EC 1.14.12.10). Catalysed by benzoate/toluate 1,2-dioxygenase subunit alpha: RR42_s0557; benzoate/toluate 1,2-dioxygenase subunit beta: RR42_s0556; benzoate/toluate 1,2-dioxygenase reductase component: RR42_s0555.
- 4-Fluorocyclohexadiene-cis,cis-1,2-diol-1-carboxylate => 4-Fluorocatechol. 4-Fluorocyclohexadiene-cis,cis-1,2-diol-1-carboxylate + NAD+ <=> 4-Fluorocatechol + NADH + CO2 + H+ (R08113, EC 1.3.1.25). Catalysed by dihydroxycyclohexadiene carboxylate dehydrogenase: RR42_s0554.
- 2,4-Dinitrotoluene => 4-Methyl-5-nitrocatechol. 2,4-Dinitrotoluene + NADH + Oxygen + H+ <=> 4-Methyl-5-nitrocatechol + NAD+ + Nitrite (R09233, EC 1.14.12.24). Catalysed by naphthalene 1,2-dioxygenase ferredoxin component: RR42_s2753; naphthalene 1,2-dioxygenase ferredoxin reductase component: RR42_s2750.

[Modules complete in this genome]
- Homoprotocatechuate degradation, homoprotocatechuate => 2-oxohept-3-enedioate (M00533)
- Benzoate degradation, cyclohexanecarboxylic acid =>pimeloyl-CoA (M00540)
- Trans-cinnamate degradation, trans-cinnamate => acetyl-CoA (M00545)
- Benzene degradation, benzene => catechol (M00548)
- Benzoate degradation, benzoate => catechol / methylbenzoate => methylcatechol (M00551)
- Catechol ortho-cleavage, catechol => 3-oxoadipate (M00568)
- Catechol meta-cleavage, catechol => acetyl-CoA / 4-methylcatechol => propanoyl-CoA (M00569)
